Propanoate metabolism in Streptococcus agalactiae LADL 90 503
Subsystem of AGORA2 Streptococcus agalactiae LADL 90 503, a genome-scale metabolic model of Streptococcus agalactiae LADL 90 503, version 2.01. It holds 9 reactions and 13 genes.

1. 2-Hydroxybutyrate:NAD+ Oxidoreductase, EC 1.1.1.27
   2-Hydroxybutyrate + NAD+ ⇌ 2-Oxobutanoate + H+ + NADH  (cytosol)
   Genes: GBS90503_RS06410 or QOR44_RS04470

2. 2-Oxobutanoate formate lyase, EC 2.3.1.54
   2-Oxobutanoate + CoA → Formate + Propanoyl-CoA  (cytosol)
   Genes: GBS90503_RS07970

3. Propanoyl-CoA:acetyl-CoA C-acyltransferase
   choloyl-CoA(4-) + Propanoyl-CoA ⇌ 3alpha,7alpha,12alpha-trihydroxy-24-oxo-5beta-cholestan-26-oyl-CoA(4-) + CoA  (cytosol)
   Genes: WP_000136503.1

4. S 2 Methyl 3 oxopropanoyl CoA pyruvate carboxyltransferase
   (S)-methylmalonyl-CoA(5-) + Pyruvate ⇌ Oxaloacetate + Propanoyl-CoA  (cytosol)
   Genes: WP_001016466.1 or GBS90503_RS03685

5. Malonyl CoA pyruvate carboxytransferase
   Malonyl-CoA + Pyruvate ⇌ Acetyl-CoA + Oxaloacetate  (cytosol)
   Genes: GBS90503_RS03685 or WP_001016466.1

6. Acetoacetyl Coenzyme A:Acetate Coa-Transferase, EC 6.2.1.16
   Acetoacetate + ATP + CoA → Acetoacetyl-CoA + AMP + Diphosphate  (cytosol)
   Genes: unknown gene and (GBS90503_RS09555 or WP_000894052.1)

7. ATP:branched-chain-fatty-acid 1-phosphotransferase
   ATP + H+ + Isobutyrate, 2-Methylpropanoate ⇌ 2-Methylpropanoyl phosphate + ADP  (cytosol)
   Genes: WP_000869690.1

8. 3-Oxopropanoate:NADP+ oxidoreductase (decarboxylating, CoA-acetylating)
   CoA + 3-oxopropanoate + NADP+ ⇌ H+ + Malonyl-CoA + NADPH  (cytosol)
   Genes: GBS90503_RS03655 or WP_000542456.1

9. Propionate kinase, EC 2.7.2.1
   ADP + Propanoyl phosphate ⇌ ATP + Propionate  (cytosol)
   Genes: GBS90503_RS06340 or WP_000047536.1